# De Novo Triacylglycerol Biosynthesis TG(21:0/i-18:0/a-25:0) (SMP0035853, PW036755)

Organism: Homo sapiens
Category: Metabolic

## Reactions and transport
1. NADH + Dihydroxyacetone phosphate + Hydrogen Ion => NAD + Glycerol 3-phosphate; enzyme: Glycerol-3-phosphate dehydrogenase [NAD(+)], cytoplasmic (GPD1)
2. Heneicosanoyl-CoA + Glycerol 3-phosphate => Coenzyme A + LPA(21:0/0:0); enzyme: Glycerol-3-phosphate acyltransferase 1, mitochondrial (GPAM)
3. LPA(21:0/0:0) + Isooctadecanoyl-CoA => Coenzyme A + PA(21:0/i-18:0); enzyme: 1-acyl-sn-glycerol-3-phosphate acyltransferase alpha (AGPAT1)
4. Water + PA(21:0/i-18:0) => DG(21:0/i-18:0/0:0) + Phosphate; enzyme: Phosphatidate phosphatase LPIN1 (LPIN1)
5. DG(21:0/i-18:0/0:0) + Anteisopentacosanoyl-CoA => Coenzyme A + TG(21:0/i-18:0/a-25:0); enzyme: Diacylglycerol O-acyltransferase 1 (DGAT1)

## Linked pathways
Glycolysis via Dihydroxyacetone phosphate

## Proteins
Glycerol-3-phosphate acyltransferase 1, mitochondrial (GPAM, Q9HCL2); Glycerol-3-phosphate dehydrogenase [NAD(+)], cytoplasmic (GPD1, P21695); 1-acyl-sn-glycerol-3-phosphate acyltransferase alpha (AGPAT1, Q99943); Diacylglycerol O-acyltransferase 1 (DGAT1, O75907); Phosphatidate phosphatase LPIN1 (LPIN1, Q14693)

## Metabolites
Anteisopentacosanoyl-CoA; Coenzyme A; DG(21:0/i-18:0/0:0); Dihydroxyacetone phosphate; Glycerol 3-phosphate; Heneicosanoyl-CoA; Hydrogen Ion; Isooctadecanoyl-CoA; LPA(21:0/0:0); NAD; NADH; PA(21:0/i-18:0); Phosphate; TG(21:0/i-18:0/a-25:0); Water

## Description
A triglyceride (TG, triacylglycerol, TAG, or triacylglyceride) is an ester derived from glycerol and three fatty acids. Triglycerides are the main constituents of body fat in humans and other animals, as well as vegetable fat. They are also present in the blood to enable the bidirectional transference of adipose fat and blood glucose from the liver, and are a major component of human skin oils. (Wikipedia) De novo biosynthesis of triglycerides is also known as the phosphatidic acid pathway, and it is mainly associated with the liver and adipose tissue. All membrane-localized enzymes are coloured dark green in the image. First, dihydroxyacetone phosphate (or glycerone phosphate) from glycolysis is used by the cytosolic enzyme glycerol-3-phosphate dehydrogenase [NAD(+)] to synthesize sn-glycerol 3-phosphate. Second, the mitochondrial outer membrane enzyme glycerol-3-phosphate acyltransferase esterifies an acyl-group to the sn-1 position of sn-glycerol 3-phosphate to form 1-acyl-sn-glycerol 3-phosphate (lysophosphatidic acid or LPA). The next three steps are localized to the endoplasmic reticulum membrane. The enzyme 1-acyl-sn-glycerol-3-phosphate acyltransferase converts LPA into phosphatidic acid (1,2-diacyl-sn-glycerol 3-phosphate) by esterifying an acyl-group to the sn-2 position of the glycerol backbone. Next, magnesium-dependent phosphatidate phosphatase catalyzes the conversion of phosphatidic acid into diacylglycerol. Last, the enzyme diacylglycerol O-acyltransferase synthesizes triacylglycerol from diacylglycerol and a fatty acyl-CoA.

## References
PMID 18238778, PMID 21873652, PMID 16214399, PMID 8944226, PMID 24549054, PMID 7772607, PMID 14702039, PMID 17974005